1262777.0 (lanl/friendlyNets): Porphyrin and chlorophyll metabolism
Organism: Clostridium sp. CAG:167
19 reactions and 4 genes.
The model file names no subsystems; reactions are grouped by the subsystem or pathway that their identifiers have in BiGG, VMH, KEGG or MetaCyc, so a group may be only a fragment of its pathway.

1. ATP:cob(I)yrinic acid-a,c-diamide Cobeta-adenosyltransferase (rxn03535_c0), EC 2.5.1.17
   Cob(I)yrinate diamide + ATP + H+ -> Triphosphate + Adenosyl cobyrinate diamide  (cytosol)
   Genes: CCZ90607.1

2. ATP:cobinamide Cobeta-adenosyltransferase (rxn05029_c0), EC 2.5.1.17
   Cobinamide + ATP + H+ -> Adenosyl cobinamide + Triphosphate  (cytosol)
   Genes: CCZ90607.1

3. Adenosyl cobinamide kinase (rxn03536_c0), EC 2.7.1.156
   ATP + Adenosyl cobinamide -> Adenosyl cobinamide phosphate + ADP + H+  (cytosol)

4. Adenosyl cobinamide phosphate guanyltransferase (rxn03537_c0), EC 2.7.7.62
   GTP + Adenosyl cobinamide phosphate -> Adenosylcobinamide-GDP + PPi + H+  (cytosol)

5. Adenosylcobalamin 5'-phosphate synthase (rxn03538_c0), EC 2.7.8.26
   alpha-Ribazole + Adenosylcobinamide-GDP -> H+ + GMP + Calomide  (cytosol)

6. ATP:cob(I)alamin Co-beta-adenosyltransferase (rxn01084_c0), EC 2.5.1.17
   Cbl + ATP -> Calomide + Triphosphate  (cytosol)
   Genes: CCZ90607.1

7. Nicotinate-nucleotide:dimethylbenzimidazole phospho-D-ribosyltransferase (rxn02897_c0), EC 2.4.2.21
   Nicotinate ribonucleotide + Dimethylbenzimidazole -> H+ + Niacin + alpha-Ribazole 5'-phosphate  (cytosol)

8. alpha-ribazole 5-phosphate phosphatase (rxn03150_c0), EC 3.1.3.73
   alpha-Ribazole 5'-phosphate + H2O -> alpha-Ribazole + Phosphate  (cytosol)
   Genes: CCZ90598.1 or CCZ90597.1

9. 7(1)-hydroxychlorophyll-a:NADP+ oxidoreductase (rxn15940_c0), EC 1.1.1.294
   7(1)-Hydroxychlorophyll a + NADP -> Chlorophyll b + NADPH + H+  (cytosol)

10. 7(1)-hydroxychlorophyll-a:NAD+ oxidoreductase (rxn15939_c0), EC 1.1.1.294
   NAD + 7(1)-Hydroxychlorophyll a -> NADH + H+ + Chlorophyll b  (cytosol)

11. L-Glutamate:tRNA(Glu) ligase (AMP-forming) (rxn06937_c0), EC 6.1.1.17, 6.1.1.24
   tRNA-Glu + ATP + L-Glutamate -> L-Glutamyl-tRNA-Glu + PPi + AMP + H+  (cytosol)
   Genes: CCZ91888.1 or CCZ91888.1

12. L-glutamate-semialdehyde: NADP+ oxidoreductase(L-glutamyl-tRNA(Glu)-forming) (rxn06591_c0), EC 1.2.1.70
   NADPH + H+ + L-Glutamyl-tRNA-Glu -> NADP + L-Glutamate1-semialdehyde + tRNA-Glu  (cytosol)

13. (S)-4-Amino-5-oxopentanoate 4,5-aminomutase (rxn01629_c0), EC 5.4.3.8
   L-Glutamate1-semialdehyde -> 5-Aminolevulinate  (cytosol)

14. 5-aminolevulinate hydro-lyase (adding 5-aminolevulinate and cyclizing; porphobilinogen-forming) (rxn00029_c0), EC 4.2.1.24
   2 5-Aminolevulinate -> 2 H2O + H+ + Porphobilinogen  (cytosol)

15. porphobilinogen:(4-[2-carboxyethyl]-3-[carboxymethyl]pyrrol-2-yl)methyltransferase (hydrolysing) (rxn00060_c0), EC 2.5.1.61, 4.3.1.8
   4 Porphobilinogen + H2O -> Hydroxymethylbilane + 4 NH3  (cytosol)

16. Hydroxymethylbilane hydro-lyase(cyclizing) (rxn02264_c0), EC 4.2.1.75
   Hydroxymethylbilane -> UroporphyrinogenIII + H2O  (cytosol)

17. S-Adenosyl-L-methionine:uroporphyrin-III C-methyltransferase (rxn02287_c0), EC 2.1.1.107
   2 S-Adenosyl-L-methionine + UroporphyrinogenIII -> 2 S-Adenosyl-homocysteine + H+ + Precorrin 2  (cytosol)

18. S-Adenosyl-L-methionine:uroporphyrin-III C-methyltransferase (rxn02774_c0), EC 1.3.1.76
   Precorrin 2 + NAD -> Sirohydrochlorin + NADH + 2 H+  (cytosol)

19. S-Adenosyl-L-methionine:uroporphyrin-III C-methyltransferase (rxn02056_c0), EC 4.99.1.4
   Sirohydrochlorin + Fe2+ -> 2 H+ + Siroheme  (cytosol)

Genes: CCZ90607.1, CCZ91888.1, CCZ90598.1, CCZ90597.1